Ustilago Maydis Genome-Scale Metabolic Model (iAMB-RWTH-Aachen/Ustilago_maydis-GEM): epoxysqualene biosynthesis
Organism: Mycosarcoma maydis
3 reactions and 2 genes.

reaction | equation | compartment | EC | gene rule | PMID
Farnesyl-diphosphate:farnesyl-diphosphate farnesyltransferase | 2 (2E,6E)-farnesyl diphosphate → presqualene diphosphate + diphosphate | cytoplasm | 2.5.1.103 | um04374 | -
RXN66-281-SQUALENE/NAD/PPI//CPD-465/NADH/PROTON.38. | presqualene diphosphate + NADH + H+ → squalene + NAD+ + diphosphate | cytoplasm | - | um04374 | -
Squalene,hydrogen-donor:oxygen oxidoreductase (2,3-epoxidizing) | squalene + oxygen + NADPH + H+ → (3S)-2,3-epoxy-2,3-dihydrosqualene + H2O + NADP+ | cytoplasm | 1.14.13.132 | um02398 | -

Genes: um04374, um02398